GCA_036503815.1 (dienerlab/2026_strain_course): cardiolipin biosynthesis I
Organism: an organism or community that the file does not name
34 reactions and 6 genes.

- Glycerol-3-phosphate + CDP-diacylglycerol <-> CMP + Phosphatidylglycerophosphate in the cytosol. CDPdiacylglycerol:sn-glycerol-3-phosphate 3-phosphatidyltransferase (EC 2.7.8.5), encoded by AP027764_1_1969.
- H2O + Phosphatidylglycerophosphate -> Phosphate + H+ + Phosphatidylglycerol in the cytosol. Phosphatidylglycerophosphate phosphohydrolase (EC 3.1.3.27), encoded by AP027764_1_1250 or AP027764_1_2565 or AP027764_1_3395.
- 2 Phosphatidylglycerol <-> Glycerol + Cardiolipin in the cytosol. cardiolipin synthase (EC 2.7.8.41), encoded by AP027764_1_2596 or AP027764_1_3039.
- H2O + Phosphatidylglycerophosphate -> Phosphate + H+ + Phospatidylglycerol (Ecoli) in the cytosol. Phosphatidylglycerol phosphate phosphatase (Ecoli) (EC 3.1.3.27), encoded by AP027764_1_1250 or AP027764_1_2565 or AP027764_1_3395.
- Glycerol-3-phosphate + CDP-1,2-didodecanoylglycerol -> CMP + Phosphatidylglycerophosphate didodecanoyl in the cytosol. Phosphatidylglycerol synthase (n-C12:0) (EC 2.7.8.5), encoded by AP027764_1_1969.
- H2O + Phosphatidylglycerophosphate didodecanoyl -> Phosphate + H+ + Phosphatidylglycerol didodecanoyl in the cytosol. phosphatidylglycerol phosphate phosphatase (n-C14:0) (EC 3.1.3.27), encoded by AP027764_1_1250 or AP027764_1_2565 or AP027764_1_3395.
- Glycerol-3-phosphate + CDP-1,2-ditetradecanoylglycerol -> CMP + Phosphatidylglycerophosphate ditetradecanoyl in the cytosol. Phosphatidylglycerol synthase (n-C14:0) (EC 2.7.8.5), encoded by AP027764_1_1969.
- H2O + Phosphatidylglycerophosphate ditetradecanoyl -> Phosphate + H+ + Phosphatidylglycerol ditetradecanoyl in the cytosol. phosphatidylglycerol phosphate phosphatase (n-C14:0) (EC 3.1.3.27), encoded by AP027764_1_1250 or AP027764_1_2565 or AP027764_1_3395.
- Glycerol-3-phosphate + CDP-1,2-ditetradec-7-enoylglycerol -> CMP + Phosphatidylglycerophosphate ditetradec-7-enoyl in the cytosol. Phosphatidylglycerol synthase (n-C14:1) (EC 2.7.8.5), encoded by AP027764_1_1969.
- H2O + Phosphatidylglycerophosphate ditetradec-7-enoyl -> Phosphate + H+ + Phosphatidylglycerol ditetradec-7-enoyl in the cytosol. phosphatidylglycerol phosphate phosphatase (n-C14:1) (EC 3.1.3.27), encoded by AP027764_1_1250 or AP027764_1_2565 or AP027764_1_3395.
- Glycerol-3-phosphate + CDP-1,2-dihexadecanoylglycerol -> CMP + Phosphatidylglycerophosphate dihexadecanoyl in the cytosol. Phosphatidylglycerol synthase (n-C16:0) (EC 2.7.8.5), encoded by AP027764_1_1969.
- H2O + Phosphatidylglycerophosphate dihexadecanoyl -> Phosphate + H+ + Phosphatidylglycerol dihexadecanoyl in the cytosol. phosphatidylglycerol phosphate phosphatase (n-C16:0) (EC 3.1.3.27), encoded by AP027764_1_1250 or AP027764_1_2565 or AP027764_1_3395.
- Glycerol-3-phosphate + CDP-1,2-dihexadec-9-enoylglycerol -> CMP + Phosphatidylglycerophosphate dihexadec-9-enoyl in the cytosol. Phosphatidylglycerol synthase (n-C16:1) (EC 2.7.8.5), encoded by AP027764_1_1969.
- H2O + Phosphatidylglycerophosphate dihexadec-9-enoyl -> Phosphate + H+ + Phosphatidylglycerol dihexadec-9-enoyl in the cytosol. phosphatidylglycerol phosphate phosphatase (n-C16:1) (EC 3.1.3.27), encoded by AP027764_1_1250 or AP027764_1_2565 or AP027764_1_3395.
- Glycerol-3-phosphate + CDP-1,2-dioctadecanoylglycerol -> CMP + Phosphatidylglycerophosphate dioctadecanoyl in the cytosol. Phosphatidylglycerol synthase (n-C18:0) (EC 2.7.8.5), encoded by AP027764_1_1969.
- H2O + Phosphatidylglycerophosphate dioctadecanoyl -> Phosphate + H+ + Phosphatidylglycerol dioctadecanoyl in the cytosol. phosphatidylglycerol phosphate phosphatase (n-C18:0) (EC 3.1.3.27), encoded by AP027764_1_1250 or AP027764_1_2565 or AP027764_1_3395.
- Glycerol-3-phosphate + CDP-1,2-dioctadec-11-enoylglycerol -> CMP + Phosphatidylglycerophosphate dioctadec-11-enoyl in the cytosol. Phosphatidylglycerol synthase (n-C18:1) (EC 2.7.8.5), encoded by AP027764_1_1969.
- H2O + Phosphatidylglycerophosphate dioctadec-11-enoyl -> Phosphate + H+ + Phosphatidylglycerol dioctadec-11-enoyl in the cytosol. phosphatidylglycerol phosphate phosphatase (n-C18:1) (EC 3.1.3.27), encoded by AP027764_1_1250 or AP027764_1_2565 or AP027764_1_3395.
- Glycerol-3-phosphate + CDP-1,2-diisoheptadecanoylglycerol <-> CMP + Diisoheptadecanoylphosphatidylglycerophosphate in the cytosol. isoheptadecanoyl-CDPdiacylglycerol:sn-glycerol-3-phosphate 3-phosphatidyltransferase (EC 2.7.8.5), encoded by AP027764_1_1969.
- H2O + Diisoheptadecanoylphosphatidylglycerophosphate -> Phosphate + H+ + Diisoheptadecanoylphosphatidylglycerol in the cytosol. isoheptadecanoyl-Phosphatidylglycerophosphate phosphohydrolase (EC 3.1.3.27), encoded by AP027764_1_1250 or AP027764_1_2565 or AP027764_1_3395.
- Glycerol-3-phosphate + CDP-1,2-dianteisoheptadecanoylglycerol <-> CMP + Dianteisoheptadecanoylphosphatidylglycerophosphate in the cytosol. anteisoheptadecanoyl-CDPdiacylglycerol:sn-glycerol-3-phosphate 3-phosphatidyltransferase (EC 2.7.8.5), encoded by AP027764_1_1969.
- H2O + Dianteisoheptadecanoylphosphatidylglycerophosphate -> Phosphate + H+ + Dianteisoheptadecanoylphosphatidylglycerol in the cytosol. anteisoheptadecanoyl-Phosphatidylglycerophosphate phosphohydrolase (EC 3.1.3.27), encoded by AP027764_1_1250 or AP027764_1_2565 or AP027764_1_3395.
- Glycerol-3-phosphate + CDP-1,2-diisotetradecanoylglycerol <-> CMP + Diisotetradecanoylphosphatidylglycerophosphate in the cytosol. isotetradecanoyl-CDPdiacylglycerol:sn-glycerol-3-phosphate 3-phosphatidyltransferase (EC 2.7.8.5), encoded by AP027764_1_1969.
- H2O + Diisotetradecanoylphosphatidylglycerophosphate -> Phosphate + H+ + Diisotetradecanoylphosphatidylglycerol in the cytosol. isotetradecanoyl-Phosphatidylglycerophosphate phosphohydrolase (EC 3.1.3.27), encoded by AP027764_1_1250 or AP027764_1_2565 or AP027764_1_3395.
- Glycerol-3-phosphate + CDP-1,2-diisopentadecanoylglycerol <-> CMP + Diisopentadecanoylphosphatidylglycerophosphate in the cytosol. isopentadecanoyl-CDPdiacylglycerol:sn-glycerol-3-phosphate 3-phosphatidyltransferase (EC 2.7.8.5), encoded by AP027764_1_1969.
- H2O + Diisopentadecanoylphosphatidylglycerophosphate -> Phosphate + H+ + Diisopentadecanoylphosphatidylglycerol in the cytosol. isopentadecanoyl-Phosphatidylglycerophosphate phosphohydrolase (EC 3.1.3.27), encoded by AP027764_1_1250 or AP027764_1_2565 or AP027764_1_3395.
- Glycerol-3-phosphate + CDP-1,2-dianteisopentadecanoylglycerol <-> CMP + Dianteisopentadecanoylphosphatidylglycerophosphate in the cytosol. anteisopentadecanoyl-CDPdiacylglycerol:sn-glycerol-3-phosphate 3-phosphatidyltransferase (EC 2.7.8.5), encoded by AP027764_1_1969.
- H2O + Dianteisopentadecanoylphosphatidylglycerophosphate -> Phosphate + H+ + Dianteisopentadecanoylphosphatidylglycerol in the cytosol. anteisopentadecanoyl-Phosphatidylglycerophosphate phosphohydrolase (EC 3.1.3.27), encoded by AP027764_1_1250 or AP027764_1_2565 or AP027764_1_3395.
- Glycerol-3-phosphate + CDP-1,2-diisohexadecanoylglycerol <-> CMP + Diisohexadecanoylphosphatidylglycerophosphate in the cytosol. isohexadecanoyl-CDPdiacylglycerol:sn-glycerol-3-phosphate 3-phosphatidyltransferase (EC 2.7.8.5), encoded by AP027764_1_1969.
- H2O + Diisohexadecanoylphosphatidylglycerophosphate -> Phosphate + H+ + Diisohexadecanoylphosphatidylglycerol in the cytosol. isohexadecanoyl-Phosphatidylglycerophosphate phosphohydrolase (EC 3.1.3.27), encoded by AP027764_1_1250 or AP027764_1_2565 or AP027764_1_3395.
- H2O + phosphatidylglycerolphosphate (1-oleoyl, 2-palmitoyl) -> Phosphate + (2S)-2,3-dihydroxypropyl (2R)-2-(hexadecanoyloxy)-3-[(9Z)-octadec-9-enoyloxy]propyl phosphate in the cytosol. PGP phosphatase (EC 3.1.3.27), encoded by AP027764_1_1250 or AP027764_1_2565 or AP027764_1_3395.
- H2O + phosphatidylglycerolphosphate (1,2-di-stearoyl) -> Phosphate + phosphatidylglycerol (dioctadecanoyl, n-C18:0) in the cytosol. phosphatidylglycerol phosphatase (EC 3.1.3.27), encoded by AP027764_1_1250 or AP027764_1_2565 or AP027764_1_3395.
- H2O + 1,2-dipalmitoyl-phosphatidylglycerol-phosphate -> Phosphate + (2R)-2,3-bis(hexadecanoyloxy)propyl (2S)-2,3-dihydroxypropyl phosphate in the cytosol. phosphatidylglycerol phosphatase (EC 3.1.3.27), encoded by AP027764_1_1250 or AP027764_1_2565 or AP027764_1_3395.
- H2O + Phosphatidylglycerophosphate (dihexadec-9-enoyl, n-C16:1) -> Phosphate + phosphatidylglycerol (dihexadec-9-enoyl, n-C16:1) in the cytosol. phosphatidylglycerol phosphatase (EC 3.1.3.27), encoded by AP027764_1_1250 or AP027764_1_2565 or AP027764_1_3395.

Genes: AP027764_1_1969, AP027764_1_1250, AP027764_1_2565, AP027764_1_3395, AP027764_1_2596, AP027764_1_3039